reduced_model_S36 (LewisLabUCSD/iCHO3K): VITAMIN D METABOLISM
Organism: an organism or community that the file does not name
4 reactions and 3 genes.

1. 1-alpha-Vitamin D-25-hydroxylase (D2) (25VITD2Hm)
   H+ + o2 + NADPH + 25-hydroxyvitamin d2 -> h2o + NADP+ + 1-alpha,25-dihydroxyvitamin d2  (mitochondrion)
   Genes: LOC100751280 or LOC100760414

2. 1-alpha,24R,25-Vitamin D-hydroxylase (D2) (1a_25VITD2Hm)
   H+ + o2 + NADPH + 1-alpha,25-dihydroxyvitamin d2 -> h2o + NADP+ + 1-alpha,24r,25-trihydroxyvitamin d2  (mitochondrion)
   Genes: LOC100751280 or LOC100760414

3. Vitamin D3 25-hydroxylase (CYP2R1), EC 1.14.13.159
   H+ + o2 + NADPH + calciol; (+)-vitamin d3 -> h2o + NADP+ + 25-hydroxyvitamin d3  (cytosol)
   Genes: LOC100772751

4. 1-alpha hydroxylation of 25-hydroxy vitamin D (25HVITD3c)
   H+ + o2 + NADPH + 25-hydroxyvitamin d3 -> h2o + NADP+ + 1-alpha,25-dihydroxyvitamin d3  (cytosol)
   Genes: LOC100751280 or LOC100760414